One subsystem of Robinsoniella_peoriensis_WT_SEED_model (LuisSoares/MMinte), a genome-scale metabolic model of Robinsoniella peoriensis: 4 reactions and 3 genes.
The model file names no subsystems; reactions are grouped by the subsystem or pathway that their identifiers have in BiGG, VMH, KEGG or MetaCyc, so a group may be only a fragment of its pathway.

- Pyruvate + Propanal <-> 4-Hydroxy-2-oxohexanoate in the cytosol_0. 4-hydroxy-2-oxopentanoate aldolase(p-xylene) (EC 4.1.3.-, 4.1.3.39, 4.1.3.43), encoded by fig|180332.3.peg.33.
- H2O + 2-Hydroxy-6-oxo-7-methylocta-2,4-dienoate <-> H+ + Oxopent-4-enoate + Isobutyrate in the cytosol_0. 2-Hydroxy-6-oxo-7-methylocta-2,4-dienoate acylhydrolase (EC 3.7.1.-), encoded by fig|180332.3.peg.4311.
- Acetate + H+ + Oxopent-4-enoate <-> H2O + 2-Hydroxy-6-oxo-hept-2,4-dienoate in the cytosol_0. 2-hydroxymuconic semi-aldehyde (m-xylene) (EC 3.7.1.-), encoded by fig|180332.3.peg.4311.
- NAD + CoA + Propanal <-> NADH + H+ + Propionyl-CoA in the cytosol_0. propanal NAD oxidoreductase CoA acylating (EC 1.2.1.-, 1.2.1.87), encoded by fig|180332.3.peg.226.

Subsystem: Xylene degradation